AGORA2 Clostridium symbiosum WAL 14163: Nucleotide salvage pathway
Organism: Clostridium symbiosum WAL 14163
4 reactions and 4 genes.

- Adenine + 5-Phospho-alpha-D-ribose 1-diphosphate => AMP + Diphosphate in the cytosol. Adenine Phosphoribosyltransferase (EC 2.4.2.7, 2.4.2.8), encoded by 742740.3.peg.2389 or 742740.3.peg.3366.
- Guanine + 5-Phospho-alpha-D-ribose 1-diphosphate => GMP + Diphosphate in the cytosol. Guanine Phosphoribosyltransferase (EC 2.4.2.22, 2.4.2.7, 2.4.2.8), encoded by 742740.3.peg.4886.
- Hypoxanthine + 5-Phospho-alpha-D-ribose 1-diphosphate => IMP + Diphosphate in the cytosol. Hypoxanthine Phosphoribosyltransferase (Hypoxanthine) (EC 2.4.2.8), encoded by 742740.3.peg.4886.
- 5-Phospho-alpha-D-ribose 1-diphosphate + uracil => Diphosphate + UMP in the cytosol. uracil phosphoribosyltransferase (EC 2.4.2.9), encoded by 742740.3.peg.1558.

Genes: 742740.3.peg.2389, 742740.3.peg.3366, 742740.3.peg.4886, 742740.3.peg.1558